One subsystem of blankName (SysBioChalmers/Yarrowia_Multifactor), a genome-scale metabolic model of Yarrowia lipolytica CLIB122: 10 reactions.

- GDP [Golgi] => GDP [cytoplasm]. GDP transport, no gene assigned.
- GDP [cytoplasm] => GDP [Golgi]. GDP transport (reversible), no gene assigned.
- H2O [cytoplasm] => H2O [Golgi]. water diffusion, no gene assigned.
- H2O [Golgi] => H2O [cytoplasm]. water diffusion (reversible), no gene assigned.
- complex sphingolipid [Golgi] => complex sphingolipid [cytoplasm]. complex sphingolipid transport, no gene assigned.
- complex sphingolipid [cytoplasm] => complex sphingolipid [Golgi]. complex sphingolipid transport (reversible), no gene assigned.
- GDP-alpha-D-mannose [cytoplasm] => GDP-alpha-D-mannose [Golgi]. GDP-alpha-D-mannose transport, no gene assigned.
- GDP-alpha-D-mannose [Golgi] => GDP-alpha-D-mannose [cytoplasm]. GDP-alpha-D-mannose transport (reversible), no gene assigned.
- H+_p+1 [cytoplasm] => H+_p+1 [Golgi]. H+ diffusion, no gene assigned.
- H+_p+1 [Golgi] => H+_p+1 [cytoplasm]. H+ diffusion (reversible), no gene assigned.

Subsystem: Transport, Golgi